Alternate Carbon Metabolism in Rhodospirillum centenum SW
Subsystem of KBase model GCF_000016185.1, a genome-scale metabolic model of Rhodospirillum centenum SW. It holds 5 reactions and 5 genes.
The model file names no subsystems; reactions are grouped by the subsystem or pathway that their identifiers have in BiGG, VMH, KEGG or MetaCyc, so a group may be only a fragment of its pathway.

- H2O + LACT ⇌ D-Glucose + Galactose in the cytosol. Lactose galactohydrolase (EC 3.2.1.108, 3.2.1.23), encoded by RC1_RS19965. KEGG R06114.
- Maltose + Maltohexaose ⇌ D-Glucose + Maltoheptaose in the cytosol. Amylomaltase (maltohexaose) (EC 2.4.1.25), encoded by RC1_RS08375.
- Glycolate + Ubiquinone-8 ⇌ Glyoxalate + Ubiquinol-8 in the cytosol. Glycolate oxidase, encoded by RC1_RS10330 and RC1_RS10320 and RC1_RS10335.
- Glycolate + Menaquinone 8 → Glyoxalate + Menaquinol 8 in the cytosol. Glycolate oxidase, encoded by RC1_RS10330 and RC1_RS10320 and RC1_RS10335.
- Glycolate + 2-Demethylmenaquinone 8 → Glyoxalate + 2-Demethylmenaquinol 8 in the cytosol. Glycolate oxidase, encoded by RC1_RS10330 and RC1_RS10320 and RC1_RS10335.